SRR9206191.asm1 (Gibbons-Lab/2021_microbiome_course_data): Pentose and glucuronate interconversions
Organism: an organism or community that the file does not name
3 reactions and 3 genes.
The model file names no subsystems; reactions are grouped by the subsystem or pathway that their identifiers have in BiGG, VMH, KEGG or MetaCyc, so a group may be only a fragment of its pathway.

reaction | equation | compartment | EC | gene rule | PMID
ABFA: Alpha-N-arabinofuranosidase | Alpha-L-Arabinan (3 subunits) + 2 H2O => 3 L-Arabinose | extracellular space | - | k141_23_65 | -
ARABR: Arabinose reductase | L-Arabinose + H+ + NADPH => L Arabinitol + NADP+ | cytosol | 1.1.1.2, 1.1.1.21 | k141_50_40 | -
RBK_Dr: D-ribulokinase (D-ribulose) | ATP + D-Ribulose => ADP + H+ + D-Ribulose 5-phosphate | cytosol | 2.7.1.16, 2.7.1.47 | k141_107_32 | -

Genes: k141_23_65, k141_50_40, k141_107_32